One subsystem of 2702.436 (emmamglass/bacterialvaginosis_interactions), a genome-scale metabolic model of Gardnerella vaginalis: 4 reactions and 3 genes.
The model file names no subsystems; reactions are grouped by the subsystem or pathway that their identifiers have in BiGG, VMH, KEGG or MetaCyc, so a group may be only a fragment of its pathway.
The model names genes by KEGG entries, such as gvg:HMPREF0421_21230. These are probably homologs, not this organism's own genes.

reaction | equation | compartment | EC | gene rule | PMID
Propionyl-Coa Carboxylase | ATP + Propionyl-CoA + H2CO3 => D-methylmalonyl-CoA + ADP + Phosphate + H+ | cytosol | 6.4.1.3 | gvg:HMPREF0421_21230 or gvh:HMPREF9231_0304 | -
Valine Transaminase | 2-Oxoglutarate + L-Valine <=> L-Glutamate + 3-Methyl-2-oxobutanoate | cytosol | 2.6.1.42, 2.6.1.6 | gvh:HMPREF9231_0841 | -
Isoleucine Transaminase | L-Isoleucine + 2-Oxoglutarate <=> 3MOP + L-Glutamate | cytosol | 2.6.1.42 | gvh:HMPREF9231_0841 | -
BRANCHED-CHAINAMINOTRANSFERLEU-RXN | L-Leucine + 2-Oxoglutarate <=> 4MOP + L-Glutamate | cytosol | 2.6.1.42, 2.6.1.6, 2.6.1.67 | gvh:HMPREF9231_0841 | -

Genes: gvg:HMPREF0421_21230, gvh:HMPREF9231_0304, gvh:HMPREF9231_0841

Subsystem: Valine, leucine and isoleucine degradation